# Metabolic pathways - Camponotus floridanus (Florida carpenter ant) (part 1 of 9)
KEGG pathway cfo01100
Organism: Camponotus floridanus (Florida carpenter ant) (Eukaryotes > Animals > Insects > Hymenoptera)
Projected from a reference pathway through KEGG orthologs, so not all of it need apply to this organism.
Class: Pathway map

[Fatty acid biosynthesis, elongation (module M00083, complete in this genome)]
1. Acetyl-[acyl-carrier protein] + Malonyl-[acyl-carrier protein] <=> Acetoacetyl-[acp]. Acetyl-[acyl-carrier protein] + Malonyl-[acyl-carrier protein] <=> Acetoacetyl-[acp] + CO2 + Acyl-carrier protein (R04355, EC 2.3.1.179, 2.3.1.85). Catalysed by fatty acid synthase, animal type: 105247751, FASN1 (105247758), 105248514, 105249037, 105249406, 105250095, 105250609, 105251211, 105254251, 105254262, 105256048, 105256223, 105256457, 105256463, 105256816, 105257505, 105258076, 105259522, 105259561, 112637545, 112637552, 112637553, 112637864, 112638128, 112638761, 112639698, 112639847; 3-oxoacyl-[acyl-carrier-protein] synthase II: 105255441, 105259556, 112638076, 112638626, 112638687, 112639846.
2. Acetoacetyl-[acp] <=> (3R)-3-Hydroxybutanoyl-[acyl-carrier protein]. (3R)-3-Hydroxybutanoyl-[acyl-carrier protein] + NADP+ <=> Acetoacetyl-[acp] + NADPH + H+ (R04533, EC 2.3.1.85). Catalysed by fatty acid synthase, animal type: 105247751, FASN1, 105248514, 105249037, 105249406, 105250095, 105250609, 105251211, 105254251, 105254262, 105256048, 105256223, 105256457, 105256463, 105256816, 105257505, 105258076, 105259522, 105259561, 112637545, 112637552, 112637553, 112637864, 112638128, 112638761, 112639698, 112639847.
3. (3R)-3-Hydroxybutanoyl-[acyl-carrier protein] <=> But-2-enoyl-[acyl-carrier protein]. (3R)-3-Hydroxybutanoyl-[acyl-carrier protein] <=> But-2-enoyl-[acyl-carrier protein] + H2O (R04428, EC 2.3.1.85, 4.2.1.-). Catalysed by fatty acid synthase, animal type: 105247751, FASN1, 105248514, 105249037, 105249406, 105250095, 105250609, 105251211, 105254251, 105254262, 105256048, 105256223, 105256457, 105256463, 105256816, 105257505, 105258076, 105259522, 105259561, 112637545, 112637552, 112637553, 112637864, 112638128, 112638761, 112639698, 112639847; 3-hydroxyacyl-thioester dehydratase, animal type: 109610047.
4. But-2-enoyl-[acyl-carrier protein] <=> Butyryl-[acp]. Butyryl-[acp] + NADP+ <=> But-2-enoyl-[acyl-carrier protein] + NADPH + H+ (R04430, EC 2.3.1.85, 1.3.1.-). Catalysed by fatty acid synthase, animal type: 105247751, FASN1, 105248514, 105249037, 105249406, 105250095, 105250609, 105251211, 105254251, 105254262, 105256048, 105256223, 105256457, 105256463, 105256816, 105257505, 105258076, 105259522, 105259561, 112637545, 112637552, 112637553, 112637864, 112638128, 112638761, 112639698, 112639847; mitochondrial enoyl-[acyl-carrier protein] reductase / trans-2-enoyl-CoA reductase: 105256350.
5. Butyryl-[acp] + Malonyl-[acyl-carrier protein] <=> 3-Oxohexanoyl-[acp]. Butyryl-[acp] + Malonyl-[acyl-carrier protein] <=> 3-Oxohexanoyl-[acp] + CO2 + Acyl-carrier protein (R04952, EC 2.3.1.179, 2.3.1.85). Catalysed by fatty acid synthase, animal type: 105247751, FASN1, 105248514, 105249037, 105249406, 105250095, 105250609, 105251211, 105254251, 105254262, 105256048, 105256223, 105256457, 105256463, 105256816, 105257505, 105258076, 105259522, 105259561, 112637545, 112637552, 112637553, 112637864, 112638128, 112638761, 112639698, 112639847; 3-oxoacyl-[acyl-carrier-protein] synthase II: 105255441, 105259556, 112638076, 112638626, 112638687, 112639846.
6. 3-Oxohexanoyl-[acp] <=> (3R)-3-Hydroxyhexanoyl-[acyl-carrier protein]. (3R)-3-Hydroxyhexanoyl-[acyl-carrier protein] + NADP+ <=> 3-Oxohexanoyl-[acp] + NADPH + H+ (R04953, EC 2.3.1.85). Catalysed by fatty acid synthase, animal type: 105247751, FASN1, 105248514, 105249037, 105249406, 105250095, 105250609, 105251211, 105254251, 105254262, 105256048, 105256223, 105256457, 105256463, 105256816, 105257505, 105258076, 105259522, 105259561, 112637545, 112637552, 112637553, 112637864, 112638128, 112638761, 112639698, 112639847.
7. (3R)-3-Hydroxyhexanoyl-[acyl-carrier protein] <=> trans-Hex-2-enoyl-[acp]. (3R)-3-Hydroxyhexanoyl-[acyl-carrier protein] <=> trans-Hex-2-enoyl-[acp] + H2O (R04954, EC 2.3.1.85, 4.2.1.-). Catalysed by fatty acid synthase, animal type: 105247751, FASN1, 105248514, 105249037, 105249406, 105250095, 105250609, 105251211, 105254251, 105254262, 105256048, 105256223, 105256457, 105256463, 105256816, 105257505, 105258076, 105259522, 105259561, 112637545, 112637552, 112637553, 112637864, 112638128, 112638761, 112639698, 112639847; 3-hydroxyacyl-thioester dehydratase, animal type: 109610047.
8. trans-Hex-2-enoyl-[acp] <=> Hexanoyl-[acp]. Hexanoyl-[acp] + NADP+ <=> trans-Hex-2-enoyl-[acp] + NADPH + H+ (R04956, EC 2.3.1.85, 1.3.1.-). Catalysed by fatty acid synthase, animal type: 105247751, FASN1, 105248514, 105249037, 105249406, 105250095, 105250609, 105251211, 105254251, 105254262, 105256048, 105256223, 105256457, 105256463, 105256816, 105257505, 105258076, 105259522, 105259561, 112637545, 112637552, 112637553, 112637864, 112638128, 112638761, 112639698, 112639847; mitochondrial enoyl-[acyl-carrier protein] reductase / trans-2-enoyl-CoA reductase: 105256350.
9. Hexanoyl-[acp] + Malonyl-[acyl-carrier protein] <=> 3-Oxooctanoyl-[acp]. Hexanoyl-[acp] + Malonyl-[acyl-carrier protein] <=> 3-Oxooctanoyl-[acp] + CO2 + Acyl-carrier protein (R04957, EC 2.3.1.179, 2.3.1.85). Catalysed by fatty acid synthase, animal type: 105247751, FASN1, 105248514, 105249037, 105249406, 105250095, 105250609, 105251211, 105254251, 105254262, 105256048, 105256223, 105256457, 105256463, 105256816, 105257505, 105258076, 105259522, 105259561, 112637545, 112637552, 112637553, 112637864, 112638128, 112638761, 112639698, 112639847; 3-oxoacyl-[acyl-carrier-protein] synthase II: 105255441, 105259556, 112638076, 112638626, 112638687, 112639846.
10. 3-Oxooctanoyl-[acp] <=> (3R)-3-Hydroxyoctanoyl-[acyl-carrier protein]. (3R)-3-Hydroxyoctanoyl-[acyl-carrier protein] + NADP+ <=> 3-Oxooctanoyl-[acp] + NADPH + H+ (R04536, EC 2.3.1.85). Catalysed by fatty acid synthase, animal type: 105247751, FASN1, 105248514, 105249037, 105249406, 105250095, 105250609, 105251211, 105254251, 105254262, 105256048, 105256223, 105256457, 105256463, 105256816, 105257505, 105258076, 105259522, 105259561, 112637545, 112637552, 112637553, 112637864, 112638128, 112638761, 112639698, 112639847.
11. (3R)-3-Hydroxyoctanoyl-[acyl-carrier protein] <=> trans-Oct-2-enoyl-[acp]. (3R)-3-Hydroxyoctanoyl-[acyl-carrier protein] <=> trans-Oct-2-enoyl-[acp] + H2O (R04537, EC 2.3.1.85, 4.2.1.-). Catalysed by fatty acid synthase, animal type: 105247751, FASN1, 105248514, 105249037, 105249406, 105250095, 105250609, 105251211, 105254251, 105254262, 105256048, 105256223, 105256457, 105256463, 105256816, 105257505, 105258076, 105259522, 105259561, 112637545, 112637552, 112637553, 112637864, 112638128, 112638761, 112639698, 112639847; 3-hydroxyacyl-thioester dehydratase, animal type: 109610047.
12. trans-Oct-2-enoyl-[acp] <=> Octanoyl-[acp]. Octanoyl-[acp] + NADP+ <=> trans-Oct-2-enoyl-[acp] + NADPH + H+ (R04959, EC 2.3.1.85, 1.3.1.-). Catalysed by fatty acid synthase, animal type: 105247751, FASN1, 105248514, 105249037, 105249406, 105250095, 105250609, 105251211, 105254251, 105254262, 105256048, 105256223, 105256457, 105256463, 105256816, 105257505, 105258076, 105259522, 105259561, 112637545, 112637552, 112637553, 112637864, 112638128, 112638761, 112639698, 112639847; mitochondrial enoyl-[acyl-carrier protein] reductase / trans-2-enoyl-CoA reductase: 105256350.
13. Octanoyl-[acp] + Malonyl-[acyl-carrier protein] <=> 3-Oxodecanoyl-[acp]. Octanoyl-[acp] + Malonyl-[acyl-carrier protein] <=> 3-Oxodecanoyl-[acp] + CO2 + Acyl-carrier protein (R04960, EC 2.3.1.179, 2.3.1.85). Catalysed by fatty acid synthase, animal type: 105247751, FASN1, 105248514, 105249037, 105249406, 105250095, 105250609, 105251211, 105254251, 105254262, 105256048, 105256223, 105256457, 105256463, 105256816, 105257505, 105258076, 105259522, 105259561, 112637545, 112637552, 112637553, 112637864, 112638128, 112638761, 112639698, 112639847; 3-oxoacyl-[acyl-carrier-protein] synthase II: 105255441, 105259556, 112638076, 112638626, 112638687, 112639846.
14. 3-Oxodecanoyl-[acp] <=> (3R)-3-Hydroxydecanoyl-[acyl-carrier protein]. (3R)-3-Hydroxydecanoyl-[acyl-carrier protein] + NADP+ <=> 3-Oxodecanoyl-[acp] + NADPH (R04534, EC 2.3.1.85). Catalysed by fatty acid synthase, animal type: 105247751, FASN1, 105248514, 105249037, 105249406, 105250095, 105250609, 105251211, 105254251, 105254262, 105256048, 105256223, 105256457, 105256463, 105256816, 105257505, 105258076, 105259522, 105259561, 112637545, 112637552, 112637553, 112637864, 112638128, 112638761, 112639698, 112639847.
15. (3R)-3-Hydroxydecanoyl-[acyl-carrier protein] <=> trans-Dec-2-enoyl-[acp]. (3R)-3-Hydroxydecanoyl-[acyl-carrier protein] <=> trans-Dec-2-enoyl-[acp] + H2O (R04535, EC 2.3.1.85, 4.2.1.-). Catalysed by fatty acid synthase, animal type: 105247751, FASN1, 105248514, 105249037, 105249406, 105250095, 105250609, 105251211, 105254251, 105254262, 105256048, 105256223, 105256457, 105256463, 105256816, 105257505, 105258076, 105259522, 105259561, 112637545, 112637552, 112637553, 112637864, 112638128, 112638761, 112639698, 112639847; 3-hydroxyacyl-thioester dehydratase, animal type: 109610047.
16. trans-Dec-2-enoyl-[acp] <=> Decanoyl-[acp]. Decanoyl-[acp] + NADP+ <=> trans-Dec-2-enoyl-[acp] + NADPH + H+ (R04962, EC 2.3.1.85, 1.3.1.-). Catalysed by fatty acid synthase, animal type: 105247751, FASN1, 105248514, 105249037, 105249406, 105250095, 105250609, 105251211, 105254251, 105254262, 105256048, 105256223, 105256457, 105256463, 105256816, 105257505, 105258076, 105259522, 105259561, 112637545, 112637552, 112637553, 112637864, 112638128, 112638761, 112639698, 112639847; mitochondrial enoyl-[acyl-carrier protein] reductase / trans-2-enoyl-CoA reductase: 105256350.
17. Decanoyl-[acp] + Malonyl-[acyl-carrier protein] <=> 3-Oxododecanoyl-[acp]. Decanoyl-[acp] + Malonyl-[acyl-carrier protein] <=> 3-Oxododecanoyl-[acp] + CO2 + Acyl-carrier protein (R04963, EC 2.3.1.179, 2.3.1.85). Catalysed by fatty acid synthase, animal type: 105247751, FASN1, 105248514, 105249037, 105249406, 105250095, 105250609, 105251211, 105254251, 105254262, 105256048, 105256223, 105256457, 105256463, 105256816, 105257505, 105258076, 105259522, 105259561, 112637545, 112637552, 112637553, 112637864, 112638128, 112638761, 112639698, 112639847; 3-oxoacyl-[acyl-carrier-protein] synthase II: 105255441, 105259556, 112638076, 112638626, 112638687, 112639846.
18. 3-Oxododecanoyl-[acp] <=> (3R)-3-Hydroxydodecanoyl-[acyl-carrier protein]. (3R)-3-Hydroxydodecanoyl-[acyl-carrier protein] + NADP+ <=> 3-Oxododecanoyl-[acp] + NADPH + H+ (R04964, EC 2.3.1.85). Catalysed by fatty acid synthase, animal type: 105247751, FASN1, 105248514, 105249037, 105249406, 105250095, 105250609, 105251211, 105254251, 105254262, 105256048, 105256223, 105256457, 105256463, 105256816, 105257505, 105258076, 105259522, 105259561, 112637545, 112637552, 112637553, 112637864, 112638128, 112638761, 112639698, 112639847.
19. (3R)-3-Hydroxydodecanoyl-[acyl-carrier protein] <=> trans-Dodec-2-enoyl-[acp]. (3R)-3-Hydroxydodecanoyl-[acyl-carrier protein] <=> trans-Dodec-2-enoyl-[acp] + H2O (R04965, EC 2.3.1.85, 4.2.1.-). Catalysed by fatty acid synthase, animal type: 105247751, FASN1, 105248514, 105249037, 105249406, 105250095, 105250609, 105251211, 105254251, 105254262, 105256048, 105256223, 105256457, 105256463, 105256816, 105257505, 105258076, 105259522, 105259561, 112637545, 112637552, 112637553, 112637864, 112638128, 112638761, 112639698, 112639847; 3-hydroxyacyl-thioester dehydratase, animal type: 109610047.
20. trans-Dodec-2-enoyl-[acp] <=> Dodecanoyl-[acyl-carrier protein]. Dodecanoyl-[acyl-carrier protein] + NADP+ <=> trans-Dodec-2-enoyl-[acp] + NADPH + H+ (R04725, EC 2.3.1.85, 1.3.1.-). Catalysed by fatty acid synthase, animal type: 105247751, FASN1, 105248514, 105249037, 105249406, 105250095, 105250609, 105251211, 105254251, 105254262, 105256048, 105256223, 105256457, 105256463, 105256816, 105257505, 105258076, 105259522, 105259561, 112637545, 112637552, 112637553, 112637864, 112638128, 112638761, 112639698, 112639847; mitochondrial enoyl-[acyl-carrier protein] reductase / trans-2-enoyl-CoA reductase: 105256350.
21. Dodecanoyl-[acyl-carrier protein] + Malonyl-[acyl-carrier protein] <=> 3-Oxotetradecanoyl-[acp]. Dodecanoyl-[acyl-carrier protein] + Malonyl-[acyl-carrier protein] <=> 3-Oxotetradecanoyl-[acp] + CO2 + Acyl-carrier protein (R04726, EC 2.3.1.179, 2.3.1.85). Catalysed by fatty acid synthase, animal type: 105247751, FASN1, 105248514, 105249037, 105249406, 105250095, 105250609, 105251211, 105254251, 105254262, 105256048, 105256223, 105256457, 105256463, 105256816, 105257505, 105258076, 105259522, 105259561, 112637545, 112637552, 112637553, 112637864, 112638128, 112638761, 112639698, 112639847; 3-oxoacyl-[acyl-carrier-protein] synthase II: 105255441, 105259556, 112638076, 112638626, 112638687, 112639846.
22. 3-Oxotetradecanoyl-[acp] <=> (3R)-3-Hydroxytetradecanoyl-[acyl-carrier protein]. (3R)-3-Hydroxytetradecanoyl-[acyl-carrier protein] + NADP+ <=> 3-Oxotetradecanoyl-[acp] + NADPH + H+ (R04566, EC 2.3.1.85). Catalysed by fatty acid synthase, animal type: 105247751, FASN1, 105248514, 105249037, 105249406, 105250095, 105250609, 105251211, 105254251, 105254262, 105256048, 105256223, 105256457, 105256463, 105256816, 105257505, 105258076, 105259522, 105259561, 112637545, 112637552, 112637553, 112637864, 112638128, 112638761, 112639698, 112639847.
23. (3R)-3-Hydroxytetradecanoyl-[acyl-carrier protein] <=> trans-Tetradec-2-enoyl-[acp]. (3R)-3-Hydroxytetradecanoyl-[acyl-carrier protein] <=> trans-Tetradec-2-enoyl-[acp] + H2O (R04568, EC 2.3.1.85, 4.2.1.-). Catalysed by fatty acid synthase, animal type: 105247751, FASN1, 105248514, 105249037, 105249406, 105250095, 105250609, 105251211, 105254251, 105254262, 105256048, 105256223, 105256457, 105256463, 105256816, 105257505, 105258076, 105259522, 105259561, 112637545, 112637552, 112637553, 112637864, 112638128, 112638761, 112639698, 112639847; 3-hydroxyacyl-thioester dehydratase, animal type: 109610047.
24. trans-Tetradec-2-enoyl-[acp] <=> Tetradecanoyl-[acp]. Tetradecanoyl-[acp] + NADP+ <=> trans-Tetradec-2-enoyl-[acp] + NADPH + H+ (R04967, EC 2.3.1.85, 1.3.1.-). Catalysed by fatty acid synthase, animal type: 105247751, FASN1, 105248514, 105249037, 105249406, 105250095, 105250609, 105251211, 105254251, 105254262, 105256048, 105256223, 105256457, 105256463, 105256816, 105257505, 105258076, 105259522, 105259561, 112637545, 112637552, 112637553, 112637864, 112638128, 112638761, 112639698, 112639847; mitochondrial enoyl-[acyl-carrier protein] reductase / trans-2-enoyl-CoA reductase: 105256350.
25. Tetradecanoyl-[acp] + Malonyl-[acyl-carrier protein] <=> 3-Oxohexadecanoyl-[acp]. Tetradecanoyl-[acp] + Malonyl-[acyl-carrier protein] <=> 3-Oxohexadecanoyl-[acp] + CO2 + Acyl-carrier protein (R04968, EC 2.3.1.179, 2.3.1.85). Catalysed by fatty acid synthase, animal type: 105247751, FASN1, 105248514, 105249037, 105249406, 105250095, 105250609, 105251211, 105254251, 105254262, 105256048, 105256223, 105256457, 105256463, 105256816, 105257505, 105258076, 105259522, 105259561, 112637545, 112637552, 112637553, 112637864, 112638128, 112638761, 112639698, 112639847; 3-oxoacyl-[acyl-carrier-protein] synthase II: 105255441, 105259556, 112638076, 112638626, 112638687, 112639846.
26. 3-Oxohexadecanoyl-[acp] <=> (3R)-3-Hydroxypalmitoyl-[acyl-carrier protein]. (3R)-3-Hydroxypalmitoyl-[acyl-carrier protein] + NADP+ <=> 3-Oxohexadecanoyl-[acp] + NADPH + H+ (R04543, EC 2.3.1.85). Catalysed by fatty acid synthase, animal type: 105247751, FASN1, 105248514, 105249037, 105249406, 105250095, 105250609, 105251211, 105254251, 105254262, 105256048, 105256223, 105256457, 105256463, 105256816, 105257505, 105258076, 105259522, 105259561, 112637545, 112637552, 112637553, 112637864, 112638128, 112638761, 112639698, 112639847.
27. (3R)-3-Hydroxypalmitoyl-[acyl-carrier protein] <=> trans-Hexadec-2-enoyl-[acp]. (3R)-3-Hydroxypalmitoyl-[acyl-carrier protein] <=> trans-Hexadec-2-enoyl-[acp] + H2O (R04544, EC 2.3.1.85, 4.2.1.-). Catalysed by fatty acid synthase, animal type: 105247751, FASN1, 105248514, 105249037, 105249406, 105250095, 105250609, 105251211, 105254251, 105254262, 105256048, 105256223, 105256457, 105256463, 105256816, 105257505, 105258076, 105259522, 105259561, 112637545, 112637552, 112637553, 112637864, 112638128, 112638761, 112639698, 112639847; 3-hydroxyacyl-thioester dehydratase, animal type: 109610047.
28. trans-Hexadec-2-enoyl-[acp] <=> Hexadecanoyl-[acp]. Hexadecanoyl-[acp] + NADP+ <=> trans-Hexadec-2-enoyl-[acp] + NADPH + H+ (R04970, EC 2.3.1.85, 1.3.1.-). Catalysed by fatty acid synthase, animal type: 105247751, FASN1, 105248514, 105249037, 105249406, 105250095, 105250609, 105251211, 105254251, 105254262, 105256048, 105256223, 105256457, 105256463, 105256816, 105257505, 105258076, 105259522, 105259561, 112637545, 112637552, 112637553, 112637864, 112638128, 112638761, 112639698, 112639847; mitochondrial enoyl-[acyl-carrier protein] reductase / trans-2-enoyl-CoA reductase: 105256350.

[beta-Oxidation (module M00087, complete in this genome)]
1. Palmitoyl-CoA <=> trans-Hexadec-2-enoyl-CoA. Palmitoyl-CoA + FAD <=> trans-Hexadec-2-enoyl-CoA + FADH2 (R01279, EC 1.3.3.6, 1.3.8.7, 1.3.8.9). Catalysed by acyl-CoA oxidase: 105249948, 105256662, 105259108; acyl-CoA dehydrogenase: Mcad (105256672); very long chain acyl-CoA dehydrogenase: Acadvl (105251587).
2. trans-Hexadec-2-enoyl-CoA <=> (S)-3-Hydroxyhexadecanoyl-CoA. (S)-3-Hydroxyhexadecanoyl-CoA <=> trans-Hexadec-2-enoyl-CoA + H2O (R04738, EC 4.2.1.17). Catalysed by enoyl-CoA hydratase: Echs1 (105258707); enoyl-CoA hydratase / long-chain 3-hydroxyacyl-CoA dehydrogenase: Mtpalpha (105254374).
3. (S)-3-Hydroxyhexadecanoyl-CoA <=> 3-Oxopalmitoyl-CoA. (S)-3-Hydroxyhexadecanoyl-CoA + NAD+ <=> 3-Oxopalmitoyl-CoA + NADH + H+ (R04737, EC 1.1.1.211). Catalysed by enoyl-CoA hydratase / long-chain 3-hydroxyacyl-CoA dehydrogenase: Mtpalpha.
4. 3-Oxopalmitoyl-CoA <=> Tetradecanoyl-CoA + Acetyl-CoA. Tetradecanoyl-CoA + Acetyl-CoA <=> CoA + 3-Oxopalmitoyl-CoA (R03991, EC 2.3.1.16). Catalysed by acetyl-CoA acyltransferase 2: yip2 (105255241); acetyl-CoA acyltransferase: Mtpbeta (105254269).
5. Tetradecanoyl-CoA <=> trans-Tetradec-2-enoyl-CoA. Tetradecanoyl-CoA + FAD <=> trans-Tetradec-2-enoyl-CoA + FADH2 (R03990, EC 1.3.3.6, 1.3.8.7, 1.3.8.9). Catalysed by acyl-CoA oxidase: 105249948, 105256662, 105259108; acyl-CoA dehydrogenase: Mcad; very long chain acyl-CoA dehydrogenase: Acadvl.
6. trans-Tetradec-2-enoyl-CoA <=> (S)-3-Hydroxytetradecanoyl-CoA. (S)-3-Hydroxytetradecanoyl-CoA <=> trans-Tetradec-2-enoyl-CoA + H2O (R04740, EC 4.2.1.17). Catalysed by enoyl-CoA hydratase: Echs1; enoyl-CoA hydratase / long-chain 3-hydroxyacyl-CoA dehydrogenase: Mtpalpha.
7. (S)-3-Hydroxytetradecanoyl-CoA <=> 3-Oxotetradecanoyl-CoA. (S)-3-Hydroxytetradecanoyl-CoA + NAD+ <=> 3-Oxotetradecanoyl-CoA + NADH (R04739, EC 1.1.1.211). Catalysed by enoyl-CoA hydratase / long-chain 3-hydroxyacyl-CoA dehydrogenase: Mtpalpha.
8. 3-Oxotetradecanoyl-CoA <=> Lauroyl-CoA + Acetyl-CoA. Lauroyl-CoA + Acetyl-CoA <=> CoA + 3-Oxotetradecanoyl-CoA (R03858, EC 2.3.1.16). Catalysed by acetyl-CoA acyltransferase 2: yip2; acetyl-CoA acyltransferase: Mtpbeta.
9. Lauroyl-CoA <=> 2-trans-Dodecenoyl-CoA. Lauroyl-CoA + FAD <=> 2-trans-Dodecenoyl-CoA + FADH2 (R03857, EC 1.3.3.6, 1.3.8.7). Catalysed by acyl-CoA oxidase: 105249948, 105256662, 105259108; acyl-CoA dehydrogenase: Mcad.
10. 2-trans-Dodecenoyl-CoA <=> (S)-3-Hydroxydodecanoyl-CoA. (S)-3-Hydroxydodecanoyl-CoA <=> 2-trans-Dodecenoyl-CoA + H2O (R04170, EC 4.2.1.17). Catalysed by enoyl-CoA hydratase: Echs1; enoyl-CoA hydratase / long-chain 3-hydroxyacyl-CoA dehydrogenase: Mtpalpha.
11. (S)-3-Hydroxydodecanoyl-CoA <=> 3-Oxododecanoyl-CoA. (S)-3-Hydroxydodecanoyl-CoA + NAD+ <=> 3-Oxododecanoyl-CoA + NADH + H+ (R04741, EC 1.1.1.211). Catalysed by enoyl-CoA hydratase / long-chain 3-hydroxyacyl-CoA dehydrogenase: Mtpalpha.
12. 3-Oxododecanoyl-CoA <=> Decanoyl-CoA + Acetyl-CoA. Decanoyl-CoA + Acetyl-CoA <=> CoA + 3-Oxododecanoyl-CoA (R04742, EC 2.3.1.16). Catalysed by acetyl-CoA acyltransferase 2: yip2; acetyl-CoA acyltransferase: Mtpbeta.
13. Decanoyl-CoA <=> trans-Dec-2-enoyl-CoA. Decanoyl-CoA + FAD <=> trans-Dec-2-enoyl-CoA + FADH2 (R04754, EC 1.3.3.6, 1.3.8.7). Catalysed by acyl-CoA oxidase: 105249948, 105256662, 105259108; acyl-CoA dehydrogenase: Mcad.
14. trans-Dec-2-enoyl-CoA <=> (S)-Hydroxydecanoyl-CoA. (S)-Hydroxydecanoyl-CoA <=> trans-Dec-2-enoyl-CoA + H2O (R04744, EC 4.2.1.17). Catalysed by enoyl-CoA hydratase: Echs1; enoyl-CoA hydratase / long-chain 3-hydroxyacyl-CoA dehydrogenase: Mtpalpha.
15. (S)-Hydroxydecanoyl-CoA <=> 3-Oxodecanoyl-CoA. (S)-Hydroxydecanoyl-CoA + NAD+ <=> 3-Oxodecanoyl-CoA + NADH + H+ (R04743, EC 1.1.1.211). Catalysed by enoyl-CoA hydratase / long-chain 3-hydroxyacyl-CoA dehydrogenase: Mtpalpha.
16. 3-Oxodecanoyl-CoA <=> Octanoyl-CoA + Acetyl-CoA. Octanoyl-CoA + Acetyl-CoA <=> CoA + 3-Oxodecanoyl-CoA (R03778, EC 2.3.1.16). Catalysed by acetyl-CoA acyltransferase 2: yip2; acetyl-CoA acyltransferase: Mtpbeta.
17. Octanoyl-CoA <=> trans-Oct-2-enoyl-CoA. Octanoyl-CoA + FAD <=> trans-Oct-2-enoyl-CoA + FADH2 (R03777, EC 1.3.3.6, 1.3.8.7). Catalysed by acyl-CoA oxidase: 105249948, 105256662, 105259108; acyl-CoA dehydrogenase: Mcad.
18. trans-Oct-2-enoyl-CoA <=> (S)-3-Hydroxyoctanoyl-CoA. (S)-3-Hydroxyoctanoyl-CoA <=> trans-Oct-2-enoyl-CoA + H2O (R04746, EC 4.2.1.17). Catalysed by enoyl-CoA hydratase: Echs1; enoyl-CoA hydratase / long-chain 3-hydroxyacyl-CoA dehydrogenase: Mtpalpha.
19. (S)-3-Hydroxyoctanoyl-CoA <=> 3-Oxooctanoyl-CoA. (S)-3-Hydroxyoctanoyl-CoA + NAD+ <=> 3-Oxooctanoyl-CoA + NADH + H+ (R04745, EC 1.1.1.211). Catalysed by enoyl-CoA hydratase / long-chain 3-hydroxyacyl-CoA dehydrogenase: Mtpalpha.
20. 3-Oxooctanoyl-CoA <=> Hexanoyl-CoA + Acetyl-CoA. Hexanoyl-CoA + Acetyl-CoA <=> CoA + 3-Oxooctanoyl-CoA (R04747, EC 2.3.1.16). Catalysed by acetyl-CoA acyltransferase 2: yip2; acetyl-CoA acyltransferase: Mtpbeta.
21. Hexanoyl-CoA <=> trans-Hex-2-enoyl-CoA. Hexanoyl-CoA + FAD <=> trans-Hex-2-enoyl-CoA + FADH2 (R04751, EC 1.3.3.6, 1.3.8.1, 1.3.8.5, 1.3.8.7). Catalysed by acyl-CoA oxidase: 105249948, 105256662, 105259108; butyryl-CoA dehydrogenase: Arc42 (105248503); acyl-CoA dehydrogenase: Mcad; short-chain 2-methylacyl-CoA dehydrogenase: 105250026.
22. trans-Hex-2-enoyl-CoA <=> (S)-Hydroxyhexanoyl-CoA. (S)-Hydroxyhexanoyl-CoA <=> trans-Hex-2-enoyl-CoA + H2O (R04749, EC 4.2.1.17). Catalysed by enoyl-CoA hydratase: Echs1; enoyl-CoA hydratase / long-chain 3-hydroxyacyl-CoA dehydrogenase: Mtpalpha.
23. (S)-Hydroxyhexanoyl-CoA <=> 3-Oxohexanoyl-CoA. (S)-Hydroxyhexanoyl-CoA + NAD+ <=> 3-Oxohexanoyl-CoA + NADH + H+ (R04748, EC 1.1.1.211). Catalysed by enoyl-CoA hydratase / long-chain 3-hydroxyacyl-CoA dehydrogenase: Mtpalpha.
24. 3-Oxohexanoyl-CoA <=> Butanoyl-CoA + Acetyl-CoA. Acetyl-CoA + Butanoyl-CoA <=> CoA + 3-Oxohexanoyl-CoA (R01177, EC 2.3.1.16, 2.3.1.9). Catalysed by acetyl-CoA C-acetyltransferase: Acat2 (105248279), Acat1 (105249205); acetyl-CoA acyltransferase 2: yip2; acetyl-CoA acyltransferase: Mtpbeta.
25. Butanoyl-CoA <=> Crotonoyl-CoA. Butanoyl-CoA + FAD <=> FADH2 + Crotonoyl-CoA (R01175, EC 1.3.3.6, 1.3.8.1, 1.3.8.7). Catalysed by acyl-CoA oxidase: 105249948, 105256662, 105259108; butyryl-CoA dehydrogenase: Arc42; acyl-CoA dehydrogenase: Mcad; short-chain 2-methylacyl-CoA dehydrogenase: 105250026.
26. Crotonoyl-CoA <=> (S)-3-Hydroxybutanoyl-CoA. (S)-3-Hydroxybutanoyl-CoA <=> Crotonoyl-CoA + H2O (R03026, EC 4.2.1.17). Catalysed by enoyl-CoA hydratase: Echs1; enoyl-CoA hydratase / long-chain 3-hydroxyacyl-CoA dehydrogenase: Mtpalpha.
27. (S)-3-Hydroxybutanoyl-CoA <=> Acetoacetyl-CoA. Reaction R01975. No gene is listed for this step.
28. Acetoacetyl-CoA <=> Acetyl-CoA. 2 Acetyl-CoA <=> CoA + Acetoacetyl-CoA (R00238, EC 2.3.1.16, 2.3.1.9). Catalysed by acetyl-CoA C-acetyltransferase: Acat2, Acat1; acetyl-CoA acyltransferase 2: yip2; acetyl-CoA acyltransferase: Mtpbeta.

[Fatty acid elongation in mitochondria (module M00085, complete in this genome)]
1. Acyl-CoA + Acetyl-CoA => 3-Oxoacyl-CoA. Acyl-CoA + Acetyl-CoA <=> CoA + 3-Oxoacyl-CoA (R00391, EC 2.3.1.16). Catalysed by acetyl-CoA acyltransferase 2: yip2; acetyl-CoA acyltransferase: Mtpbeta.
2. 3-Oxoacyl-CoA => (3S)-3-Hydroxyacyl-CoA. (3S)-3-Hydroxyacyl-CoA + NAD+ <=> 3-Oxoacyl-CoA + NADH + H+ (R01778, EC 1.1.1.211). Catalysed by enoyl-CoA hydratase / long-chain 3-hydroxyacyl-CoA dehydrogenase: Mtpalpha.
3. (3S)-3-Hydroxyacyl-CoA => trans-2,3-Dehydroacyl-CoA. (3S)-3-Hydroxyacyl-CoA <=> trans-2,3-Dehydroacyl-CoA + H2O (R02685, EC 4.2.1.17). Catalysed by enoyl-CoA hydratase: Echs1; enoyl-CoA hydratase / long-chain 3-hydroxyacyl-CoA dehydrogenase: Mtpalpha.
4. trans-2,3-Dehydroacyl-CoA => Acyl-CoA. Acyl-CoA + NADP+ <=> trans-2,3-Dehydroacyl-CoA + NADPH + H+ (R07162, EC 1.3.1.38). Catalysed by mitochondrial enoyl-[acyl-carrier protein] reductase / trans-2-enoyl-CoA reductase: 105256350.
5. From the substrate of step 1: Butanoyl-CoA + Acetyl-CoA <=> 3-Oxohexanoyl-CoA. Reaction R01177 (Acat2, Acat1, yip2, Mtpbeta), as in step 24 of module M00087.
6. 3-Oxohexanoyl-CoA <=> (S)-Hydroxyhexanoyl-CoA. Reaction R04748 (Mtpalpha), as in step 23 of module M00087.
7. (S)-Hydroxyhexanoyl-CoA <=> trans-Hex-2-enoyl-CoA. Reaction R04749 (Echs1, Mtpalpha), as in step 22 of module M00087.
8. trans-Hex-2-enoyl-CoA <=> Hexanoyl-CoA. trans-Hex-2-enoyl-CoA + NADPH + H+ <=> Hexanoyl-CoA + NADP+ (R06985, EC 1.3.1.38). Catalysed by mitochondrial enoyl-[acyl-carrier protein] reductase / trans-2-enoyl-CoA reductase: 105256350.
9. Hexanoyl-CoA + Acetyl-CoA <=> 3-Oxooctanoyl-CoA. Reaction R04747 (yip2, Mtpbeta), as in step 20 of module M00087.
10. 3-Oxooctanoyl-CoA <=> (S)-3-Hydroxyoctanoyl-CoA. Reaction R04745 (Mtpalpha), as in step 19 of module M00087.
11. (S)-3-Hydroxyoctanoyl-CoA <=> trans-Oct-2-enoyl-CoA. Reaction R04746 (Echs1, Mtpalpha), as in step 18 of module M00087.
12. trans-Oct-2-enoyl-CoA <=> Octanoyl-CoA. Octanoyl-CoA + NADP+ <=> trans-Oct-2-enoyl-CoA + NADPH + H+ (R03776, EC 1.3.1.38). Catalysed by mitochondrial enoyl-[acyl-carrier protein] reductase / trans-2-enoyl-CoA reductase: 105256350.
13. Octanoyl-CoA + Acetyl-CoA <=> 3-Oxodecanoyl-CoA. Reaction R03778 (yip2, Mtpbeta), as in step 16 of module M00087.
14. 3-Oxodecanoyl-CoA <=> (S)-Hydroxydecanoyl-CoA. Reaction R04743 (Mtpalpha), as in step 15 of module M00087.
15. (S)-Hydroxydecanoyl-CoA <=> trans-Dec-2-enoyl-CoA. Reaction R04744 (Echs1, Mtpalpha), as in step 14 of module M00087.
16. trans-Dec-2-enoyl-CoA <=> Decanoyl-CoA. Decanoyl-CoA + NADP+ <=> trans-Dec-2-enoyl-CoA + NADPH + H+ (R04753, EC 1.3.1.38). Catalysed by mitochondrial enoyl-[acyl-carrier protein] reductase / trans-2-enoyl-CoA reductase: 105256350.
17. Decanoyl-CoA + Acetyl-CoA <=> 3-Oxododecanoyl-CoA. Reaction R04742 (yip2, Mtpbeta), as in step 12 of module M00087.
18. 3-Oxododecanoyl-CoA <=> (S)-3-Hydroxydodecanoyl-CoA. Reaction R04741 (Mtpalpha), as in step 11 of module M00087.
19. (S)-3-Hydroxydodecanoyl-CoA <=> 2-trans-Dodecenoyl-CoA. Reaction R04170 (Echs1, Mtpalpha), as in step 10 of module M00087.
20. 2-trans-Dodecenoyl-CoA <=> Lauroyl-CoA. Lauroyl-CoA + NADP+ <=> 2-trans-Dodecenoyl-CoA + NADPH + H+ (R03856, EC 1.3.1.38). Catalysed by mitochondrial enoyl-[acyl-carrier protein] reductase / trans-2-enoyl-CoA reductase: 105256350.
21. Lauroyl-CoA + Acetyl-CoA <=> 3-Oxotetradecanoyl-CoA. Reaction R03858 (yip2, Mtpbeta), as in step 8 of module M00087.
22. 3-Oxotetradecanoyl-CoA <=> (S)-3-Hydroxytetradecanoyl-CoA. Reaction R04739 (Mtpalpha), as in step 7 of module M00087.
23. (S)-3-Hydroxytetradecanoyl-CoA <=> trans-Tetradec-2-enoyl-CoA. Reaction R04740 (Echs1, Mtpalpha), as in step 6 of module M00087.
24. trans-Tetradec-2-enoyl-CoA <=> Tetradecanoyl-CoA. Tetradecanoyl-CoA + NADP+ <=> trans-Tetradec-2-enoyl-CoA + NADPH + H+ (R03989, EC 1.3.1.38). Catalysed by mitochondrial enoyl-[acyl-carrier protein] reductase / trans-2-enoyl-CoA reductase: 105256350.
25. Tetradecanoyl-CoA + Acetyl-CoA <=> 3-Oxopalmitoyl-CoA. Reaction R03991 (yip2, Mtpbeta), as in step 4 of module M00087.
26. 3-Oxopalmitoyl-CoA <=> (S)-3-Hydroxyhexadecanoyl-CoA. Reaction R04737 (Mtpalpha), as in step 3 of module M00087.
27. (S)-3-Hydroxyhexadecanoyl-CoA <=> trans-Hexadec-2-enoyl-CoA. Reaction R04738 (Echs1, Mtpalpha), as in step 2 of module M00087.
28. trans-Hexadec-2-enoyl-CoA <=> Palmitoyl-CoA. Palmitoyl-CoA + NADP+ <=> trans-Hexadec-2-enoyl-CoA + NADPH + H+ (R01278, EC 1.3.1.38). Catalysed by mitochondrial enoyl-[acyl-carrier protein] reductase / trans-2-enoyl-CoA reductase: 105256350.

[N-glycan precursor biosynthesis (module M00055, complete in this genome)]
1. Dolichyl phosphate <=> N-Acetyl-D-glucosaminyldiphosphodolichol. UDP-N-acetyl-alpha-D-glucosamine + Dolichyl phosphate <=> UMP + N-Acetyl-D-glucosaminyldiphosphodolichol (R05969, EC 2.7.8.15). Catalysed by UDP-N-acetylglucosamine--dolichyl-phosphate N-acetylglucosaminephosphotransferase: Alg7 (105257865).
2. N-Acetyl-D-glucosaminyldiphosphodolichol <=> N,N'-Chitobiosyldiphosphodolichol. UDP-N-acetyl-D-glucosamine + N-Acetyl-D-glucosaminyldiphosphodolichol <=> UDP + N,N'-Chitobiosyldiphosphodolichol (R05970, EC 2.4.1.141). Catalysed by beta-1,4-N-acetylglucosaminyltransferase: Alg13 (105256111); beta-1,4-N-acetylglucosaminyltransferase: Alg14 (105258182).
3. N,N'-Chitobiosyldiphosphodolichol <=> (GlcNAc)2 (Man)1 (PP-Dol)1. GDP-D-mannose + N,N'-Chitobiosyldiphosphodolichol <=> GDP + G00003 (R05972, EC 2.4.1.142). Catalysed by beta-1,4-mannosyltransferase: Alg1 (105249084).
4. (GlcNAc)2 (Man)1 (PP-Dol)1 <=> (GlcNAc)2 (Man)2 (PP-Dol)1. GDP-D-mannose + G00003 <=> GDP + G00004 (R05973, EC 2.4.1.132). Catalysed by alpha-1,3/alpha-1,6-mannosyltransferase: Alg2 (105249015).
5. (GlcNAc)2 (Man)2 (PP-Dol)1 <=> (GlcNAc)2 (Man)3 (PP-Dol)1. GDP-D-mannose + G00004 <=> GDP + G00005 (R06238, EC 2.4.1.257). Catalysed by alpha-1,3/alpha-1,6-mannosyltransferase: Alg2.
6. (GlcNAc)2 (Man)3 (PP-Dol)1 <=> (GlcNAc)2 (Man)4 (PP-Dol)1. G00005 + GDP-D-mannose <=> G10526 + GDP (R06127, EC 2.4.1.131). Catalysed by alpha-1,2-mannosyltransferase: Alg11 (105249537).
7. (GlcNAc)2 (Man)4 (PP-Dol)1 <=> (GlcNAc)2 (Man)5 (PP-Dol)1. G10526 + GDP-D-mannose <=> G00006 + GDP (R06128, EC 2.4.1.131). Catalysed by alpha-1,2-mannosyltransferase: Alg11.
8. (GlcNAc)2 (Man)5 (PP-Dol)1 <=> (GlcNAc)2 (Man)6 (PP-Dol)1. Dolichyl phosphate D-mannose + G00006 <=> Dolichyl phosphate + G10595 (R06258, EC 2.4.1.258). Catalysed by alpha-1,3-mannosyltransferase: Alg3 (105251420).
9. (GlcNAc)2 (Man)6 (PP-Dol)1 <=> (GlcNAc)2 (Man)7 (PP-Dol)1. Dolichyl phosphate D-mannose + G10595 <=> Dolichyl phosphate + G10596 (R06259, EC 2.4.1.259). Catalysed by alpha-1,2-mannosyltransferase: Alg9 (105256117).
10. (GlcNAc)2 (Man)7 (PP-Dol)1 <=> (GlcNAc)2 (Man)8 (PP-Dol)1. Dolichyl phosphate D-mannose + G10596 <=> Dolichyl phosphate + G10597 (R06260, EC 2.4.1.260). Catalysed by alpha-1,6-mannosyltransferase: Alg12 (105250907).
11. (GlcNAc)2 (Man)8 (PP-Dol)1 <=> (GlcNAc)2 (Man)9 (PP-Dol)1. Dolichyl phosphate D-mannose + G10597 <=> Dolichyl phosphate + G00007 (R06261, EC 2.4.1.261). Catalysed by alpha-1,2-mannosyltransferase: Alg9.
